One subsystem of AGORA2 Lachnoclostridium nov ERR1022405, a genome-scale metabolic model of Lachnoclostridium nov ERR1022405, version 2.01: 5 reactions and 4 genes.
Reactions are grouped by the subsystem they have in other AGORA2 strains.

- Acetyl-CoA + L-glutamate => N-acetyl-L-glutamate(2-) + Coenzyme A + proton in the cytoplasm. N-acetylglutamate synthase (EC 2.3.1.1), encoded by ERR1022405.contigs.RAST.CDS.1617. MetaNetX MNXR30582.
- 2-acetamido-5-oxopentanoate + Nicotinamide adenine dinucleotide phosphate + hydrogenphosphate <=> N-acetyl-L-gamma-glutamyl phosphate(3-) + proton + Nicotinamide adenine dinucleotide phosphate - reduced in the cytoplasm. N-acetyl-g-glutamyl-phosphate reductase (EC 1.2.1.38), encoded by ERR1022405.contigs.RAST.CDS.1618. MetaNetX MNXR571.
- L-Glutamate 5-semialdehyde => 1-Pyrroline-5-carboxylate + Water + proton in the cytoplasm. L-Glutamate 5-Semialdehyde Dehydratase (Spontaneous), no gene assigned. Rhea 28237; KEGG R03314; MetaNetX MNXR99897.
- Carbamoyl phosphate + Ornithine <=> L-citrulline + proton + hydrogenphosphate in the cytoplasm. ornithine carbamoyltransferase (EC 2.1.3.3), encoded by ERR1022405.contigs.RAST.CDS.1610. MetaNetX MNXR51003.
- S-Adenosylmethioninamine + Putrescine => 5-Methylthioadenosine + proton + Spermidine in the cytoplasm. Spermidine Synthase (EC 2.5.1.16), encoded by ERR1022405.contigs.RAST.CDS.484. KEGG R01920; MetaNetX MNXR95860.

Genes: ERR1022405.contigs.RAST.CDS.1617, ERR1022405.contigs.RAST.CDS.1618, ERR1022405.contigs.RAST.CDS.1610, ERR1022405.contigs.RAST.CDS.484

Subsystem: Urea cycle